Purine and Pyrimidine Biosynthesis in an organism or community that the file does not name
Subsystem of MYb174 (Mvgnu/glyclact), a genome-scale metabolic model of an organism or community that the file does not name. It holds 27 reactions and 28 genes.
The model file names no subsystems; reactions are grouped by the subsystem or pathway that their identifiers have in BiGG, VMH, KEGG or MetaCyc, so a group may be only a fragment of its pathway.

- 5-amino-1-(5-phospho-D-ribosyl)imidazole-4-carboxylate <=> 5-phosphoribosyl-5-carboxyaminoimidazole in the cytosol. Phosphoribosylaminoimidazole carboxylase (mutase rxn) (EC 5.4.99.18), encoded by ELFHFFJB_03003.
- L-Aspartate + Carbamoyl phosphate => N-Carbamoyl-L-aspartate + H+ + Phosphate in the cytosol. Aspartate carbamoyltransferase (EC 2.1.3.2), encoded by ELFHFFJB_01421 or (ELFHFFJB_01421 and ELFHFFJB_01422).
- (S)-Dihydroorotate + H2O <=> N-Carbamoyl-L-aspartate + H+ in the cytosol. Dihydroorotase (EC 3.5.2.3), encoded by ELFHFFJB_01437 or ELFHFFJB_02102.
- ATP + L-Glutamine + H2O + UTP => ADP + CTP + L-Glutamate + 2 H+ + Phosphate in the cytosol. CTP synthase (glutamine) (EC 6.3.4.2), encoded by ELFHFFJB_01984 or ELFHFFJB_04254.
- (S)-Dihydroorotate + Ubiquinone-8 => Orotate + Ubiquinol-8 in the cytosol. Dihydoorotic acid dehydrogenase (quinone8), encoded by ELFHFFJB_03769.
- Orotidine 5'-phosphate + Diphosphate <=> Orotate + 5-Phospho-alpha-D-ribose 1-diphosphate in the cytosol. Orotate phosphoribosyltransferase (EC 2.4.2.10), encoded by ELFHFFJB_03245.
- L-Glutamine + H2O + 5-Phospho-alpha-D-ribose 1-diphosphate => L-Glutamate + Diphosphate + 5-Phospho-beta-D-ribosylamine in the cytosol. Glutamine phosphoribosyldiphosphate amidotransferase (EC 2.4.2.14), encoded by ELFHFFJB_00218.
- ATP + Glycine + 5-Phospho-beta-D-ribosylamine <=> ADP + N1-(5-Phospho-D-ribosyl)glycinamide + H+ + Phosphate in the cytosol. Phosphoribosylglycinamide synthase (EC 6.3.4.13), encoded by ELFHFFJB_04286.
- 10-Formyltetrahydrofolate + N1-(5-Phospho-D-ribosyl)glycinamide <=> N2-Formyl-N1-(5-phospho-D-ribosyl)glycinamide + H+ + 5,6,7,8-Tetrahydrofolate in the cytosol. Phosphoribosylglycinamide formyltransferase (EC 2.1.2.2), encoded by ELFHFFJB_00100.
- ATP + N2-Formyl-N1-(5-phospho-D-ribosyl)glycinamide + L-Glutamine + H2O => ADP + 2-(Formamido)-N1-(5-phospho-D-ribosyl)acetamidine + L-Glutamate + 2 H+ + Phosphate in the cytosol. Phosphoribosylformylglycinamidine synthase (EC 6.3.5.3), encoded by ELFHFFJB_00032.
- ATP + 2-(Formamido)-N1-(5-phospho-D-ribosyl)acetamidine => ADP + 5-amino-1-(5-phospho-D-ribosyl)imidazole + H+ + Phosphate in the cytosol. Phosphoribosylaminoimidazole synthase (EC 6.3.3.1), encoded by ELFHFFJB_00101.
- 5-amino-1-(5-phospho-D-ribosyl)imidazole + ATP + Bicarbonate => 5-phosphoribosyl-5-carboxyaminoimidazole + ADP + H+ + Phosphate in the cytosol. Phosphoribosylaminoimidazole carboxylase (EC 6.3.4.18), encoded by ELFHFFJB_03004.
- 10-Formyltetrahydrofolate + 5-Amino-1-(5-Phospho-D-ribosyl)imidazole-4-carboxamide <=> 5-Formamido-1-(5-phospho-D-ribosyl)imidazole-4-carboxamide + 5,6,7,8-Tetrahydrofolate in the cytosol. Phosphoribosylaminoimidazolecarboxamide formyltransferase (EC 2.1.2.3), encoded by ELFHFFJB_04285.
- H2O + IMP <=> 5-Formamido-1-(5-phospho-D-ribosyl)imidazole-4-carboxamide in the cytosol. IMP cyclohydrolase (EC 2.1.2.3, 3.5.4.10), encoded by ELFHFFJB_04285.
- ATP + Formate + N1-(5-Phospho-D-ribosyl)glycinamide => ADP + N2-Formyl-N1-(5-phospho-D-ribosyl)glycinamide + H+ + Phosphate in the cytosol. GAR transformylase-T (EC 2.1.2.-), encoded by ELFHFFJB_00638.
- (S)-Dihydroorotate + Menaquinone 8 => Menaquinol 8 + Orotate in the cytosol. Dihydroorotic acid (menaquinone-8), encoded by ELFHFFJB_03769.
- H+ + Orotidine 5'-phosphate => CO2 + UMP in the cytosol. Orotidine-5'-phosphate decarboxylase (EC 4.1.1.23), encoded by ELFHFFJB_01877.
- 5-amino-1-(5-phospho-D-ribosyl)imidazole-4-carboxylate + L-Aspartate + ATP => (S)-2-[5-Amino-1-(5-phospho-D-ribosyl)imidazole-4-carboxamido]succinate + ADP + H+ + Phosphate in the cytosol. Phosphoribosylaminoimidazolesuccinocarboxamide synthase (EC 6.3.2.6), encoded by ELFHFFJB_00121.
- (S)-2-[5-Amino-1-(5-phospho-D-ribosyl)imidazole-4-carboxamido]succinate <=> 5-Amino-1-(5-Phospho-D-ribosyl)imidazole-4-carboxamide + Fumarate in the cytosol. Adenylosuccinate lyase (EC 4.3.2.2), encoded by ELFHFFJB_02033.
- N6-(1,2-Dicarboxyethyl)-AMP <=> AMP + Fumarate in the cytosol. Adenylsuccinate lyase (EC 4.3.2.2), encoded by ELFHFFJB_02033.
- ATP + Pseudouridine => ADP + H+ + Pseudouridine 5 phosphate in the cytosol. Pseudouridine kinase, no gene assigned.
- Alpha-D-Ribose 5-phosphate + Uracil <=> H2O + Pseudouridine 5 phosphate in the cytosol. YUMP synthetase, encoded by ELFHFFJB_02235 or (ELFHFFJB_00314 and ELFHFFJB_01893 and ELFHFFJB_02078).
- L-Aspartate + GTP + IMP => N6-(1,2-Dicarboxyethyl)-AMP + GDP + 2 H+ + Phosphate in the cytosol. Adenylosuccinate synthase (EC 6.3.4.4), encoded by ELFHFFJB_01501.
- GMP + 2 H+ + NADPH => IMP + NADP+ + Ammonium in the cytosol. GMP reductase (EC 1.7.1.7), encoded by ELFHFFJB_01223.
- H2O + IMP + NAD+ => H+ + NADH + Xanthosine 5'-phosphate in the cytosol. IMP dehydrogenase (EC 1.1.1.205), encoded by ELFHFFJB_00075.
- ATP + Ammonium + Xanthosine 5'-phosphate => AMP + GMP + 2 H+ + Diphosphate in the cytosol. GMP synthase (EC 6.3.5.2), encoded by ELFHFFJB_00076.
- ATP + L-Glutamine + H2O + Xanthosine 5'-phosphate => AMP + L-Glutamate + GMP + 2 H+ + Diphosphate in the cytosol. GMP synthase (EC 6.3.5.2), encoded by ELFHFFJB_00076.

Genes: ELFHFFJB_02033, ELFHFFJB_01501, ELFHFFJB_04285, ELFHFFJB_03004, ELFHFFJB_03003, ELFHFFJB_01421, ELFHFFJB_01422, ELFHFFJB_01984, ELFHFFJB_04254, ELFHFFJB_03769, ELFHFFJB_01437, ELFHFFJB_02102, ELFHFFJB_00100, ELFHFFJB_00638, ELFHFFJB_00218, ELFHFFJB_01223, ELFHFFJB_00076, ELFHFFJB_00075, ELFHFFJB_01877, ELFHFFJB_03245, ELFHFFJB_04286, ELFHFFJB_00101, ELFHFFJB_00121, ELFHFFJB_00032, ELFHFFJB_02235, ELFHFFJB_00314, ELFHFFJB_01893, ELFHFFJB_02078